Reactions with no subsystem in Saccharomyces cerevisiae S288C (part 81 of 128)
Subsystem of modelSCE_SOD (edkerk/pcSecYeastSpecies), a genome-scale metabolic model of Saccharomyces cerevisiae S288C. It holds 21258 reactions and 874 genes.

- YMR246W_peptide -> YMR246W_folding in the cytoplasm. YMR246W folding into c, no gene assigned.
- YMR246W_folding -> YMR246W_misfolding in the cytoplasm. YMR246W Misfolding, no gene assigned.
- YMR246W_misfolding -> YMR246W_subunit in the cytoplasm. YMR246W Misfolding, no gene assigned.
- 902 H2O + 902 ATP + YMR246W_subunit -> 902 H+ + 902 phosphate + 53 L-glutamate + 15 L-methionine + 47 L-alanine + 14 L-glutamine + 902 ADP + 35 L-aspartate + 57 L-glycine + 23 L-arginine + 32 L-asparagine + 30 L-serine + 12 L-cysteine + 14 L-histidine + 59 L-isoleucine + 32 L-proline + 44 L-threonine + 11 L-tryptophan + 25 L-tyrosine + 58 L-leucine + 58 L-lysine + 26 L-phenylalanine + 50 L-valine in the cytoplasm. r_YMR246W_subunit_degradation, no gene assigned.
- YMR250W_peptide -> YMR250W_folding in the cytoplasm. YMR250W folding into c, no gene assigned.
- YMR250W_folding -> YMR250W_misfolding in the cytoplasm. YMR250W Misfolding, no gene assigned.
- YMR250W_misfolding -> YMR250W_subunit in the cytoplasm. YMR250W Misfolding, no gene assigned.
- 760 H2O + 760 ATP + YMR250W_subunit -> 760 H+ + 760 phosphate + 44 L-glutamate + 15 L-methionine + 34 L-alanine + 22 L-glutamine + 760 ADP + 29 L-aspartate + 38 L-glycine + 23 L-arginine + 29 L-asparagine + 48 L-serine + 8 L-cysteine + 25 L-histidine + 30 L-isoleucine + 29 L-proline + 28 L-threonine + 9 L-tryptophan + 17 L-tyrosine + 60 L-leucine + 39 L-lysine + 26 L-phenylalanine + 33 L-valine in the cytoplasm. r_YMR250W_subunit_degradation, no gene assigned.
- YMR251W_peptide -> YMR251W_folding in the cytoplasm. YMR251W folding into c, no gene assigned.
- YMR251W_folding -> YMR251W_misfolding in the cytoplasm. YMR251W Misfolding, no gene assigned.
- YMR251W_misfolding -> YMR251W_subunit in the cytoplasm. YMR251W Misfolding, no gene assigned.
- 475 H2O + 475 ATP + YMR251W_subunit -> 475 H+ + 475 phosphate + 23 L-glutamate + 3 L-methionine + 23 L-alanine + 8 L-glutamine + 475 ADP + 25 L-aspartate + 20 L-glycine + 24 L-arginine + 20 L-asparagine + 19 L-serine + 5 L-cysteine + 11 L-histidine + 25 L-isoleucine + 20 L-proline + 23 L-threonine + 9 L-tryptophan + 20 L-tyrosine + 28 L-leucine + 24 L-lysine + 17 L-phenylalanine + 20 L-valine in the cytoplasm. r_YMR251W_subunit_degradation, no gene assigned.
- YMR261C_peptide -> YMR261C_folding in the cytoplasm. YMR261C folding into c, no gene assigned.
- YMR261C_folding -> YMR261C_misfolding in the cytoplasm. YMR261C Misfolding, no gene assigned.
- YMR261C_misfolding -> YMR261C_subunit in the cytoplasm. YMR261C Misfolding, no gene assigned.
- 1370 H2O + 1370 ATP + YMR261C_subunit -> 1370 H+ + 1370 phosphate + 71 L-glutamate + 21 L-methionine + 66 L-alanine + 40 L-glutamine + 1370 ADP + 57 L-aspartate + 40 L-glycine + 43 L-arginine + 68 L-asparagine + 122 L-serine + 13 L-cysteine + 29 L-histidine + 68 L-isoleucine + 46 L-proline + 45 L-threonine + 13 L-tryptophan + 36 L-tyrosine + 81 L-leucine + 67 L-lysine + 50 L-phenylalanine + 79 L-valine in the cytoplasm. r_YMR261C_subunit_degradation, no gene assigned.
- YMR271C_peptide -> YMR271C_folding in the cytoplasm. YMR271C folding into c, no gene assigned.
- YMR271C_folding -> YMR271C_misfolding in the cytoplasm. YMR271C Misfolding, no gene assigned.
- YMR271C_misfolding -> YMR271C_subunit in the cytoplasm. YMR271C Misfolding, no gene assigned.
- 295 H2O + 295 ATP + YMR271C_subunit -> 295 H+ + 295 phosphate + 15 L-glutamate + 4 L-methionine + 21 L-alanine + 11 L-glutamine + 295 ADP + 7 L-aspartate + 18 L-glycine + 10 L-arginine + 9 L-asparagine + 19 L-serine + 3 L-cysteine + 2 L-histidine + 20 L-isoleucine + 6 L-proline + 11 L-threonine + 8 L-tyrosine + 20 L-leucine + 15 L-lysine + 12 L-phenylalanine + 17 L-valine in the cytoplasm. r_YMR271C_subunit_degradation, no gene assigned.
- YMR272C_peptide -> YMR272C_translocate_1 in the cytoplasm. YMR272C_Post_translation_PSTA_sec_RAC_complex, no gene assigned.
- H2O + ATP + YMR272C_translocate_1 -> H+ + phosphate + ADP + YMR272C_translocate_2 in the cytoplasm. YMR272C_Post_translation_PSTA_sec_Ssa1_Ydj1_Snl1_complex, no gene assigned.
- YMR272C_translocate_2 -> YMR272C_translocate_3 in the cytoplasm. YMR272C_Post_translation_PSTA_sec_SEC61SEC63C_complex, no gene assigned.
- YMR278W_peptide -> YMR278W_folding in the cytoplasm. YMR278W folding into c, no gene assigned.
- YMR278W_folding -> YMR278W_misfolding in the cytoplasm. YMR278W Misfolding, no gene assigned.
- YMR278W_misfolding -> YMR278W_subunit in the cytoplasm. YMR278W Misfolding, no gene assigned.
- 808 H2O + 808 ATP + YMR278W_subunit -> 808 H+ + 808 phosphate + 43 L-glutamate + 18 L-methionine + 38 L-alanine + 22 L-glutamine + 808 ADP + 38 L-aspartate + 36 L-glycine + 21 L-arginine + 32 L-asparagine + 35 L-serine + 6 L-cysteine + 19 L-histidine + 35 L-isoleucine + 35 L-proline + 30 L-threonine + 10 L-tryptophan + 28 L-tyrosine + 50 L-leucine + 47 L-lysine + 35 L-phenylalanine + 45 L-valine in the cytoplasm. r_YMR278W_subunit_degradation, no gene assigned.
- YMR281W_peptide -> YMR281W_translocate_1 in the cytoplasm. YMR281W signal peptide recognition, no gene assigned.
- YMR281W_translocate_1 -> YMR281W_translocate_2 in the cytoplasm. YMR281W signal peptide recognition, no gene assigned.
- 2 H2O + 2 GTP + YMR281W_translocate_2 -> H+ + 2 phosphate + 2 GDP + YMR281W_translocate_3 in the cytoplasm. Biding of YMR281W-SRPC-SRC to the translocator SEC61C SRCPC and SRC dissociation, no gene assigned.
- 2 H2O + 2 GTP + YMR281W_translocate_2 -> H+ + 2 phosphate + 2 GDP + YMR281W_translocate_3 in the cytoplasm. Biding of YMR281W-SRPC-SRC to the translocator SEC61C alternative SRCPC and SRC dissociation, no gene assigned.
- YMR289W_peptide -> YMR289W_folding in the cytoplasm. YMR289W folding into c, no gene assigned.
- YMR289W_folding -> YMR289W_misfolding in the cytoplasm. YMR289W Misfolding, no gene assigned.
- YMR289W_misfolding -> YMR289W_subunit in the cytoplasm. YMR289W Misfolding, no gene assigned.
- 486 H2O + 486 ATP + YMR289W_subunit -> 486 H+ + 486 phosphate + 26 L-glutamate + 14 L-methionine + 14 L-alanine + 13 L-glutamine + 486 ADP + 24 L-aspartate + 22 L-glycine + 22 L-arginine + 21 L-asparagine + 29 L-serine + 8 L-cysteine + 5 L-histidine + 28 L-isoleucine + 12 L-proline + 23 L-threonine + 3 L-tryptophan + 15 L-tyrosine + 37 L-leucine + 22 L-lysine + 14 L-phenylalanine + 23 L-valine in the cytoplasm. r_YMR289W_subunit_degradation, no gene assigned.
- YMR296C_peptide -> YMR296C_translocate_1 in the cytoplasm. YMR296C_Post_translation_PSTA_sec_RAC_complex, no gene assigned.
- H2O + ATP + YMR296C_translocate_1 -> H+ + phosphate + ADP + YMR296C_translocate_2 in the cytoplasm. YMR296C_Post_translation_PSTA_sec_Ssa1_Ydj1_Snl1_complex, no gene assigned.
- YMR296C_translocate_2 -> YMR296C_translocate_3 in the cytoplasm. YMR296C_Post_translation_PSTA_sec_SEC61SEC63C_complex, no gene assigned.
- YMR298W_peptide -> YMR298W_translocate_1 in the cytoplasm. YMR298W signal peptide recognition, no gene assigned.
- YMR298W_translocate_1 -> YMR298W_translocate_2 in the cytoplasm. YMR298W signal peptide recognition, no gene assigned.
- 2 H2O + 2 GTP + YMR298W_translocate_2 -> H+ + 2 phosphate + 2 GDP + YMR298W_translocate_3 in the cytoplasm. Biding of YMR298W-SRPC-SRC to the translocator SEC61C SRCPC and SRC dissociation, no gene assigned.
- 2 H2O + 2 GTP + YMR298W_translocate_2 -> H+ + 2 phosphate + 2 GDP + YMR298W_translocate_3 in the cytoplasm. Biding of YMR298W-SRPC-SRC to the translocator SEC61C alternative SRCPC and SRC dissociation, no gene assigned.
- YMR300C_peptide -> YMR300C_folding in the cytoplasm. YMR300C folding into c, no gene assigned.
- YMR300C_folding -> YMR300C_misfolding in the cytoplasm. YMR300C Misfolding, no gene assigned.
- YMR300C_misfolding -> YMR300C_subunit in the cytoplasm. YMR300C Misfolding, no gene assigned.
- 663 H2O + 663 ATP + YMR300C_subunit -> 663 H+ + 663 phosphate + 36 L-glutamate + 11 L-methionine + 39 L-alanine + 12 L-glutamine + 663 ADP + 31 L-aspartate + 41 L-glycine + 31 L-arginine + 31 L-asparagine + 28 L-serine + 14 L-cysteine + 10 L-histidine + 32 L-isoleucine + 21 L-proline + 23 L-threonine + 25 L-tyrosine + 38 L-leucine + 29 L-lysine + 20 L-phenylalanine + 39 L-valine in the cytoplasm. r_YMR300C_subunit_degradation, no gene assigned.
- YMR303C_peptide -> YMR303C_folding in the cytoplasm. YMR303C folding into c, no gene assigned.
- YMR303C_folding -> YMR303C_misfolding in the cytoplasm. YMR303C Misfolding, no gene assigned.
- YMR303C_misfolding -> YMR303C_subunit in the cytoplasm. YMR303C Misfolding, no gene assigned.
- 452 H2O + 452 ATP + YMR303C_subunit -> 452 H+ + 452 phosphate + 21 L-glutamate + 6 L-methionine + 37 L-alanine + 6 L-glutamine + 452 ADP + 15 L-aspartate + 42 L-glycine + 8 L-arginine + 13 L-asparagine + 24 L-serine + 8 L-cysteine + 11 L-histidine + 22 L-isoleucine + 15 L-proline + 14 L-threonine + 5 L-tryptophan + 13 L-tyrosine + 25 L-leucine + 24 L-lysine + 8 L-phenylalanine + 32 L-valine in the cytoplasm. r_YMR303C_subunit_degradation, no gene assigned.
- YMR306W_peptide -> YMR306W_translocate_1 in the cytoplasm. YMR306W_Post_translation_PSTA_sec_RAC_complex, no gene assigned.
- H2O + ATP + YMR306W_translocate_1 -> H+ + phosphate + ADP + YMR306W_translocate_2 in the cytoplasm. YMR306W_Post_translation_PSTA_sec_Ssa1_Ydj1_Snl1_complex, no gene assigned.
- YMR306W_translocate_2 -> YMR306W_translocate_3 in the cytoplasm. YMR306W_Post_translation_PSTA_sec_SEC61SEC63C_complex, no gene assigned.
- 8 Glucose(3)Mannose(9)GlucoseNAc(2)-PP-dolichol + YMR306W -> 8 dolichyl phosphate + YMR306W_G3M9 in the endoplasmic reticulum. YMR306W_ERNG_NG_OSTC_complex ER N-glycosylation, no gene assigned.
- 8 H2O + YMR306W_G3M9 -> 8 D-glucose + YMR306W_G2M9 in the endoplasmic reticulum. YMR306W_ERNG_FLI_NG_Cwh41p_complex ER Glycan trimming I, no gene assigned.
- 8 H2O + YMR306W_G2M9 -> 8 D-glucose + YMR306W_G1M9 in the endoplasmic reticulum. YMR306W_ERNG_FLII_NG_Rot2p_complex ER Glycan trimming II, no gene assigned.
- 8 H2O + YMR306W_G1M9 -> 8 D-glucose + YMR306W_M9 in the endoplasmic reticulum. YMR306W_ERNG_FLIII_NG_Rot2p_complex ER Glycan trimming III, no gene assigned.
- 8 H2O + YMR306W_M9 -> 8 D-mannose + YMR306W_M8 in the endoplasmic reticulum. YMR306W_ERNG_FLIV_NG_Mns1p_complex ER demanosylation I, no gene assigned.
- H2O + GTP + YMR306W_M8 -> H+ + phosphate + GDP + YMR306W_M8_COP_coated in the endoplasmic reticulum. YMR306W_M8_COPII_TransM_ERGL1B_sec_Sec12p_Sar1p_Sec23p_Sec24p_Bet1p_Bos1p_complex Pre budding complex forming for soluble proteins, no gene assigned.
- 45 H2O + 45 ATP + YMR306W_M9 -> 45 H+ + 45 phosphate + 45 ADP + YMR306W_M9_misf in the endoplasmic reticulum. YMR306W M9 ERAD misfold sec Kar2p complex, no gene assigned.
- YMR306W_M9_misf -> YMR306W_M9_misf_G1 in the endoplasmic reticulum. YMR306W M9 ERAD2B, no gene assigned.
- 8 H2O + YMR306W_M9_misf_G1 -> 8 D-mannose + YMR306W_M9_misf_G2 in the endoplasmic reticulum. YMR306W_M9_ER demanosylation_s_ERAD3A_sec_Mns1p_complex, no gene assigned.
- 8 H2O + YMR306W_M9_misf_G2 -> 8 D-mannose + YMR306W_M9_misf_G3 in the endoplasmic reticulum. YMR306W_M9_ERNG_FL_NG_Htm1p_Pdi1P complex ER demanosylation, no gene assigned.
- YMR306W_M9_misf_G3 -> YMR306W_M9_misf_G4 in the endoplasmic reticulum. YMR306W M9 GPImisfoldII, no gene assigned.
- YMR306W_M9_misf_G4 -> YMR306W_M9_misf_G5 in the endoplasmic reticulum. YMR306W_M9_Survaliancecplx formation of misfoled protein_Yos9p_Hrd3p_Hrd1p_Usa1p_Der1p, no gene assigned.
- YMR306W_M9_misf -> YMR306W_M9_misf2 in the endoplasmic reticulum. YMR306W M9 cycle accumulation, no gene assigned.
- 450 H2O + 450 ATP + YMR306W_M9_misf2 -> 450 H+ + 450 phosphate + 450 ADP + YMR306W_M9_misfolding_acc in the endoplasmic reticulum. YMR306W M9 cycle accumulation sec acc kar2p complex, no gene assigned.
- YMR318C_peptide -> YMR318C_folding in the cytoplasm. YMR318C folding into c, no gene assigned.
- YMR318C_folding -> YMR318C_misfolding in the cytoplasm. YMR318C Misfolding, no gene assigned.
- YMR318C_misfolding -> YMR318C_subunit in the cytoplasm. YMR318C Misfolding, no gene assigned.
- 468 H2O + 468 ATP + YMR318C_subunit -> 468 H+ + 468 phosphate + 25 L-glutamate + 12 L-methionine + 19 L-alanine + 7 L-glutamine + 468 ADP + 20 L-aspartate + 38 L-glycine + 11 L-arginine + 10 L-asparagine + 26 L-serine + 10 L-cysteine + 11 L-histidine + 24 L-isoleucine + 18 L-proline + 12 L-threonine + 4 L-tryptophan + 17 L-tyrosine + 24 L-leucine + 30 L-lysine + 11 L-phenylalanine + 32 L-valine in the cytoplasm. r_YMR318C_subunit_degradation, no gene assigned.
- YMR319C_peptide -> YMR319C_translocate_1 in the cytoplasm. YMR319C_Post_translation_PSTA_sec_RAC_complex, no gene assigned.
- H2O + ATP + YMR319C_translocate_1 -> H+ + phosphate + ADP + YMR319C_translocate_2 in the cytoplasm. YMR319C_Post_translation_PSTA_sec_Ssa1_Ydj1_Snl1_complex, no gene assigned.
- YMR319C_translocate_2 -> YMR319C_translocate_3 in the cytoplasm. YMR319C_Post_translation_PSTA_sec_SEC61SEC63C_complex, no gene assigned.
- YMR322C_peptide -> YMR322C_folding in the cytoplasm. YMR322C folding into c, no gene assigned.
- YMR322C_folding -> YMR322C_misfolding in the cytoplasm. YMR322C Misfolding, no gene assigned.
- YMR322C_misfolding -> YMR322C_subunit in the cytoplasm. YMR322C Misfolding, no gene assigned.
- 308 H2O + 308 ATP + YMR322C_subunit -> 308 H+ + 308 phosphate + 12 L-glutamate + 3 L-methionine + 23 L-alanine + L-glutamine + 308 ADP + 15 L-aspartate + 21 L-glycine + 9 L-arginine + 12 L-asparagine + 15 L-serine + L-cysteine + 6 L-histidine + 19 L-isoleucine + 9 L-proline + 16 L-threonine + 2 L-tryptophan + 10 L-tyrosine + 18 L-leucine + 19 L-lysine + 15 L-phenylalanine + 12 L-valine in the cytoplasm. r_YMR322C_subunit_degradation, no gene assigned.
- YMR323W_peptide -> YMR323W_folding in the cytoplasm. YMR323W folding into c, no gene assigned.
- YMR323W_folding -> YMR323W_misfolding in the cytoplasm. YMR323W Misfolding, no gene assigned.
- YMR323W_misfolding -> YMR323W_subunit in the cytoplasm. YMR323W Misfolding, no gene assigned.
- 568 H2O + 568 ATP + YMR323W_subunit -> 568 H+ + 568 phosphate + 30 L-glutamate + 9 L-methionine + 46 L-alanine + 11 L-glutamine + 568 ADP + 27 L-aspartate + 38 L-glycine + 17 L-arginine + 21 L-asparagine + 32 L-serine + 7 L-cysteine + 10 L-histidine + 33 L-isoleucine + 16 L-proline + 19 L-threonine + 5 L-tryptophan + 14 L-tyrosine + 37 L-leucine + 26 L-lysine + 12 L-phenylalanine + 28 L-valine in the cytoplasm. r_YMR323W_subunit_degradation, no gene assigned.
- YNL009W_peptide -> YNL009W_folding in the cytoplasm. YNL009W folding into c, no gene assigned.
- YNL009W_folding -> YNL009W_misfolding in the cytoplasm. YNL009W Misfolding, no gene assigned.
- YNL009W_misfolding -> YNL009W_subunit in the cytoplasm. YNL009W Misfolding, no gene assigned.
- 546 H2O + 546 ATP + YNL009W_subunit -> 546 H+ + 546 phosphate + 24 L-glutamate + 16 L-methionine + 24 L-alanine + 15 L-glutamine + 546 ADP + 31 L-aspartate + 27 L-glycine + 19 L-arginine + 18 L-asparagine + 22 L-serine + 2 L-cysteine + 7 L-histidine + 36 L-isoleucine + 12 L-proline + 29 L-threonine + 4 L-tryptophan + 12 L-tyrosine + 35 L-leucine + 47 L-lysine + 21 L-phenylalanine + 20 L-valine in the cytoplasm. r_YNL009W_subunit_degradation, no gene assigned.
- YNL029C_peptide -> YNL029C_translocate_1 in the cytoplasm. YNL029C signal peptide recognition, no gene assigned.
- YNL029C_translocate_1 -> YNL029C_translocate_2 in the cytoplasm. YNL029C signal peptide recognition, no gene assigned.
- 2 H2O + 2 GTP + YNL029C_translocate_2 -> H+ + 2 phosphate + 2 GDP + YNL029C_translocate_3 in the cytoplasm. Biding of YNL029C-SRPC-SRC to the translocator SEC61C SRCPC and SRC dissociation, no gene assigned.
- 2 H2O + 2 GTP + YNL029C_translocate_2 -> H+ + 2 phosphate + 2 GDP + YNL029C_translocate_3 in the cytoplasm. Biding of YNL029C-SRPC-SRC to the translocator SEC61C alternative SRCPC and SRC dissociation, no gene assigned.
- Glucose(3)Mannose(9)GlucoseNAc(2)-PP-dolichol + YNL029C -> dolichyl phosphate + YNL029C_G3M9 in the endoplasmic reticulum. YNL029C_ERNG_NG_OSTC_complex ER N-glycosylation, no gene assigned.
- H2O + YNL029C_G3M9 -> D-glucose + YNL029C_G2M9 in the endoplasmic reticulum. YNL029C_ERNG_FLI_NG_Cwh41p_complex ER Glycan trimming I, no gene assigned.
- H2O + YNL029C_G2M9 -> D-glucose + YNL029C_G1M9 in the endoplasmic reticulum. YNL029C_ERNG_FLII_NG_Rot2p_complex ER Glycan trimming II, no gene assigned.
- H2O + YNL029C_G1M9 -> D-glucose + YNL029C_M9 in the endoplasmic reticulum. YNL029C_ERNG_FLIII_NG_Rot2p_complex ER Glycan trimming III, no gene assigned.
- H2O + YNL029C_M9 -> D-mannose + YNL029C_M8 in the endoplasmic reticulum. YNL029C_ERNG_FLIV_NG_Mns1p_complex ER demanosylation I, no gene assigned.
- H2O + GTP + YNL029C_M8 -> H+ + phosphate + GDP + YNL029C_M8_COP_coated in the endoplasmic reticulum. YNL029C_M8_COPII_TransM_ERGL1B_sec_Sec12p_Sar1p_Sec23p_Sec24p_Bet1p_Bos1p_complex Pre budding complex forming for soluble proteins, no gene assigned.
- 13 H2O + 13 ATP + YNL029C_M9 -> 13 H+ + 13 phosphate + 13 ADP + YNL029C_M9_misf in the endoplasmic reticulum. YNL029C M9 ERAD misfold sec Kar2p complex, no gene assigned.
- YNL029C_M9_misf -> YNL029C_M9_misf_G1 in the endoplasmic reticulum. YNL029C M9 ERAD2B, no gene assigned.
- H2O + YNL029C_M9_misf_G1 -> D-mannose + YNL029C_M9_misf_G2 in the endoplasmic reticulum. YNL029C_M9_ER demanosylation_s_ERAD3A_sec_Mns1p_complex, no gene assigned.
- H2O + YNL029C_M9_misf_G2 -> D-mannose + YNL029C_M9_misf_G3 in the endoplasmic reticulum. YNL029C_M9_ERNG_FL_NG_Htm1p_Pdi1P complex ER demanosylation, no gene assigned.
- YNL029C_M9_misf_G3 -> YNL029C_M9_misf_G4 in the endoplasmic reticulum. YNL029C M9 GPImisfoldII, no gene assigned.
- YNL029C_M9_misf_G4 -> YNL029C_M9_misf_G5 in the endoplasmic reticulum. YNL029C M9 sec Cue1p Ubc6p Ubc7p Hrd1p Hrd3p Der1p complex, no gene assigned.
- YNL029C_M9_misf_G4 -> YNL029C_M9_misf_G5 in the endoplasmic reticulum. YNL029C M9 ERADM2 sec Cue1p Ubc6p Ubc7p Doa10p complex, no gene assigned.
- YNL029C_M9_misf -> YNL029C_M9_misf2 in the endoplasmic reticulum. YNL029C M9 cycle accumulation, no gene assigned.
- 130 H2O + 130 ATP + YNL029C_M9_misf2 -> 130 H+ + 130 phosphate + 130 ADP + YNL029C_M9_misfolding_acc in the endoplasmic reticulum. YNL029C M9 cycle accumulation sec acc kar2p complex, no gene assigned.
- YNL036W_peptide -> YNL036W_folding in the cytoplasm. YNL036W folding into c, no gene assigned.
- YNL036W_folding -> YNL036W_misfolding in the cytoplasm. YNL036W Misfolding, no gene assigned.
- YNL036W_misfolding -> YNL036W_subunit in the cytoplasm. YNL036W Misfolding, no gene assigned.
- 287 H2O + 287 ATP + YNL036W_subunit -> 287 H+ + 287 phosphate + 12 L-glutamate + 4 L-methionine + 11 L-alanine + 12 L-glutamine + 287 ADP + 9 L-aspartate + 10 L-glycine + 5 L-arginine + 19 L-asparagine + 16 L-serine + 9 L-cysteine + 10 L-histidine + 14 L-isoleucine + 7 L-proline + 18 L-threonine + 2 L-tryptophan + 8 L-tyrosine + 23 L-leucine + 14 L-lysine + 6 L-phenylalanine + 13 L-valine in the cytoplasm. r_YNL036W_subunit_degradation, no gene assigned.
- YNL038W_peptide -> YNL038W_translocate_1 in the cytoplasm. YNL038W_Post_translation_PSTB_sec_Sgt2_Get4_Get5_complex, no gene assigned.
- H2O + ATP + YNL038W_translocate_1 -> H+ + phosphate + ADP + YNL038W_translocate_2 in the cytoplasm. YNL038W_Post_translation_PSTB_sec_Get3_complex, no gene assigned.
- YNL045W_peptide -> YNL045W_folding in the cytoplasm. YNL045W folding into c, no gene assigned.
- YNL045W_folding -> YNL045W_misfolding in the cytoplasm. YNL045W Misfolding, no gene assigned.
- YNL045W_misfolding -> YNL045W_subunit in the cytoplasm. YNL045W Misfolding, no gene assigned.
- 872 H2O + 872 ATP + YNL045W_subunit -> 872 H+ + 872 phosphate + 39 L-glutamate + 10 L-methionine + 35 L-alanine + 25 L-glutamine + 872 ADP + 46 L-aspartate + 28 L-glycine + 29 L-arginine + 33 L-asparagine + 53 L-serine + 6 L-cysteine + 21 L-histidine + 42 L-isoleucine + 34 L-proline + 42 L-threonine + 13 L-tryptophan + 23 L-tyrosine + 66 L-leucine + 46 L-lysine + 47 L-phenylalanine + 34 L-valine in the cytoplasm. r_YNL045W_subunit_degradation, no gene assigned.
- YNL048W_peptide -> YNL048W_translocate_1 in the cytoplasm. YNL048W signal peptide recognition, no gene assigned.
- YNL048W_translocate_1 -> YNL048W_translocate_2 in the cytoplasm. YNL048W signal peptide recognition, no gene assigned.
- 2 H2O + 2 GTP + YNL048W_translocate_2 -> H+ + 2 phosphate + 2 GDP + YNL048W_translocate_3 in the cytoplasm. Biding of YNL048W-SRPC-SRC to the translocator SEC61C SRCPC and SRC dissociation, no gene assigned.
- 2 H2O + 2 GTP + YNL048W_translocate_2 -> H+ + 2 phosphate + 2 GDP + YNL048W_translocate_3 in the cytoplasm. Biding of YNL048W-SRPC-SRC to the translocator SEC61C alternative SRCPC and SRC dissociation, no gene assigned.
- 4 Glucose(3)Mannose(9)GlucoseNAc(2)-PP-dolichol + YNL048W -> 4 dolichyl phosphate + YNL048W_G3M9 in the endoplasmic reticulum. YNL048W_ERNG_NG_OSTC_complex ER N-glycosylation, no gene assigned.
- 4 H2O + YNL048W_G3M9 -> 4 D-glucose + YNL048W_G2M9 in the endoplasmic reticulum. YNL048W_ERNG_FLI_NG_Cwh41p_complex ER Glycan trimming I, no gene assigned.
- 4 H2O + YNL048W_G2M9 -> 4 D-glucose + YNL048W_G1M9 in the endoplasmic reticulum. YNL048W_ERNG_FLII_NG_Rot2p_complex ER Glycan trimming II, no gene assigned.
- 4 H2O + YNL048W_G1M9 -> 4 D-glucose + YNL048W_M9 in the endoplasmic reticulum. YNL048W_ERNG_FLIII_NG_Rot2p_complex ER Glycan trimming III, no gene assigned.
- 4 H2O + YNL048W_M9 -> 4 D-mannose + YNL048W_M8 in the endoplasmic reticulum. YNL048W_ERNG_FLIV_NG_Mns1p_complex ER demanosylation I, no gene assigned.
- H2O + GTP + YNL048W_M8 -> H+ + phosphate + GDP + YNL048W_M8_COP_coated in the endoplasmic reticulum. YNL048W_M8_COPII_TransM_ERGL1B_sec_Sec12p_Sar1p_Sec23p_Sec24p_Bet1p_Bos1p_complex Pre budding complex forming for soluble proteins, no gene assigned.
- 14 H2O + 14 ATP + YNL048W_M9 -> 14 H+ + 14 phosphate + 14 ADP + YNL048W_M9_misf in the endoplasmic reticulum. YNL048W M9 ERAD misfold sec Kar2p complex, no gene assigned.
- YNL048W_M9_misf -> YNL048W_M9_misf_G1 in the endoplasmic reticulum. YNL048W M9 ERAD2B, no gene assigned.
- 4 H2O + YNL048W_M9_misf_G1 -> 4 D-mannose + YNL048W_M9_misf_G2 in the endoplasmic reticulum. YNL048W_M9_ER demanosylation_s_ERAD3A_sec_Mns1p_complex, no gene assigned.
- 4 H2O + YNL048W_M9_misf_G2 -> 4 D-mannose + YNL048W_M9_misf_G3 in the endoplasmic reticulum. YNL048W_M9_ERNG_FL_NG_Htm1p_Pdi1P complex ER demanosylation, no gene assigned.
- YNL048W_M9_misf_G3 -> YNL048W_M9_misf_G4 in the endoplasmic reticulum. YNL048W M9 GPImisfoldII, no gene assigned.
- YNL048W_M9_misf_G4 -> YNL048W_M9_misf_G5 in the endoplasmic reticulum. YNL048W M9 sec Cue1p Ubc6p Ubc7p Hrd1p Hrd3p Der1p complex, no gene assigned.
- YNL048W_M9_misf_G4 -> YNL048W_M9_misf_G5 in the endoplasmic reticulum. YNL048W M9 ERADM2 sec Cue1p Ubc6p Ubc7p Doa10p complex, no gene assigned.
- YNL048W_M9_misf -> YNL048W_M9_misf2 in the endoplasmic reticulum. YNL048W M9 cycle accumulation, no gene assigned.
- 140 H2O + 140 ATP + YNL048W_M9_misf2 -> 140 H+ + 140 phosphate + 140 ADP + YNL048W_M9_misfolding_acc in the endoplasmic reticulum. YNL048W M9 cycle accumulation sec acc kar2p complex, no gene assigned.
- YNL065W_peptide -> YNL065W_translocate_1 in the cytoplasm. YNL065W_Post_translation_PSTA_sec_RAC_complex, no gene assigned.
- H2O + ATP + YNL065W_translocate_1 -> H+ + phosphate + ADP + YNL065W_translocate_2 in the cytoplasm. YNL065W_Post_translation_PSTA_sec_Ssa1_Ydj1_Snl1_complex, no gene assigned.
- YNL065W_translocate_2 -> YNL065W_translocate_3 in the cytoplasm. YNL065W_Post_translation_PSTA_sec_SEC61SEC63C_complex, no gene assigned.
- YNL092W_peptide -> YNL092W_folding in the cytoplasm. YNL092W folding into c, no gene assigned.
- YNL092W_folding -> YNL092W_misfolding in the cytoplasm. YNL092W Misfolding, no gene assigned.
- YNL092W_misfolding -> YNL092W_subunit in the cytoplasm. YNL092W Misfolding, no gene assigned.
- 520 H2O + 520 ATP + YNL092W_subunit -> 520 H+ + 520 phosphate + 26 L-glutamate + 13 L-methionine + 20 L-alanine + 12 L-glutamine + 520 ADP + 21 L-aspartate + 26 L-glycine + 17 L-arginine + 26 L-asparagine + 36 L-serine + 11 L-cysteine + 9 L-histidine + 31 L-isoleucine + 17 L-proline + 15 L-threonine + 6 L-tryptophan + 22 L-tyrosine + 36 L-leucine + 22 L-lysine + 17 L-phenylalanine + 18 L-valine in the cytoplasm. r_YNL092W_subunit_degradation, no gene assigned.
- YNL101W_peptide -> YNL101W_translocate_1 in the cytoplasm. YNL101W_Post_translation_PSTA_sec_RAC_complex, no gene assigned.
- H2O + ATP + YNL101W_translocate_1 -> H+ + phosphate + ADP + YNL101W_translocate_2 in the cytoplasm. YNL101W_Post_translation_PSTA_sec_Ssa1_Ydj1_Snl1_complex, no gene assigned.
- YNL101W_translocate_2 -> YNL101W_translocate_3 in the cytoplasm. YNL101W_Post_translation_PSTA_sec_SEC61SEC63C_complex, no gene assigned.
- YNL104C_peptide -> YNL104C_folding in the cytoplasm. YNL104C folding into c, no gene assigned.
- YNL104C_folding -> YNL104C_misfolding in the cytoplasm. YNL104C Misfolding, no gene assigned.
- YNL104C_misfolding -> YNL104C_subunit in the cytoplasm. YNL104C Misfolding, no gene assigned.
- 804 H2O + 804 ATP + YNL104C_subunit -> 804 H+ + 804 phosphate + 44 L-glutamate + 10 L-methionine + 56 L-alanine + 22 L-glutamine + 804 ADP + 37 L-aspartate + 38 L-glycine + 33 L-arginine + 34 L-asparagine + 55 L-serine + 9 L-cysteine + 12 L-histidine + 35 L-isoleucine + 27 L-proline + 30 L-threonine + 7 L-tryptophan + 20 L-tyrosine + 41 L-leucine + 37 L-lysine + 23 L-phenylalanine + 50 L-valine in the cytoplasm. r_YNL104C_subunit_degradation, no gene assigned.
- YNL106C_peptide -> YNL106C_folding in the cytoplasm. YNL106C folding into c, no gene assigned.
- YNL106C_folding -> YNL106C_misfolding in the cytoplasm. YNL106C Misfolding, no gene assigned.
- YNL106C_misfolding -> YNL106C_subunit in the cytoplasm. YNL106C Misfolding, no gene assigned.
- 1537 H2O + 1537 ATP + YNL106C_subunit -> 1537 H+ + 1537 phosphate + 71 L-glutamate + 14 L-methionine + 57 L-alanine + 41 L-glutamine + 1537 ADP + 69 L-aspartate + 59 L-glycine + 63 L-arginine + 63 L-asparagine + 123 L-serine + 14 L-cysteine + 25 L-histidine + 76 L-isoleucine + 70 L-proline + 75 L-threonine + 9 L-tryptophan + 40 L-tyrosine + 105 L-leucine + 91 L-lysine + 56 L-phenylalanine + 63 L-valine in the cytoplasm. r_YNL106C_subunit_degradation, no gene assigned.
- YNL117W_peptide -> YNL117W_folding in the cytoplasm. YNL117W folding into c, no gene assigned.
- YNL117W_folding -> YNL117W_misfolding in the cytoplasm. YNL117W Misfolding, no gene assigned.
- YNL117W_misfolding -> YNL117W_subunit in the cytoplasm. YNL117W Misfolding, no gene assigned.
- 720 H2O + 720 ATP + YNL117W_subunit -> 720 H+ + 720 phosphate + 33 L-glutamate + 16 L-methionine + 36 L-alanine + 18 L-glutamine + 720 ADP + 31 L-aspartate + 30 L-glycine + 26 L-arginine + 39 L-asparagine + 23 L-serine + 6 L-cysteine + 14 L-histidine + 39 L-isoleucine + 33 L-proline + 37 L-threonine + 8 L-tryptophan + 19 L-tyrosine + 55 L-leucine + 36 L-lysine + 21 L-phenylalanine + 35 L-valine in the cytoplasm. r_YNL117W_subunit_degradation, no gene assigned.
- YNL141W_peptide -> YNL141W_folding in the cytoplasm. YNL141W folding into c, no gene assigned.
- YNL141W_folding -> YNL141W_misfolding in the cytoplasm. YNL141W Misfolding, no gene assigned.
- YNL141W_misfolding -> YNL141W_subunit in the cytoplasm. YNL141W Misfolding, no gene assigned.
- 451 H2O + 451 ATP + YNL141W_subunit -> 451 H+ + 451 phosphate + 27 L-glutamate + 4 L-methionine + 18 L-alanine + 14 L-glutamine + 451 ADP + 28 L-aspartate + 18 L-glycine + 12 L-arginine + 9 L-asparagine + 23 L-serine + 7 L-cysteine + 13 L-histidine + 18 L-isoleucine + 17 L-proline + 16 L-threonine + 4 L-tryptophan + 12 L-tyrosine + 41 L-leucine + 26 L-lysine + 20 L-phenylalanine + 21 L-valine in the cytoplasm. r_YNL141W_subunit_degradation, no gene assigned.
- YNL142W_peptide -> YNL142W_translocate_1 in the cytoplasm. YNL142W signal peptide recognition, no gene assigned.
- YNL142W_translocate_1 -> YNL142W_translocate_2 in the cytoplasm. YNL142W signal peptide recognition, no gene assigned.
- 2 H2O + 2 GTP + YNL142W_translocate_2 -> H+ + 2 phosphate + 2 GDP + YNL142W_translocate_3 in the cytoplasm. Biding of YNL142W-SRPC-SRC to the translocator SEC61C SRCPC and SRC dissociation, no gene assigned.
- 2 H2O + 2 GTP + YNL142W_translocate_2 -> H+ + 2 phosphate + 2 GDP + YNL142W_translocate_3 in the cytoplasm. Biding of YNL142W-SRPC-SRC to the translocator SEC61C alternative SRCPC and SRC dissociation, no gene assigned.
- Glucose(3)Mannose(9)GlucoseNAc(2)-PP-dolichol + YNL142W -> dolichyl phosphate + YNL142W_G3M9 in the endoplasmic reticulum. YNL142W_ERNG_NG_OSTC_complex ER N-glycosylation, no gene assigned.
- H2O + YNL142W_G3M9 -> D-glucose + YNL142W_G2M9 in the endoplasmic reticulum. YNL142W_ERNG_FLI_NG_Cwh41p_complex ER Glycan trimming I, no gene assigned.
- H2O + YNL142W_G2M9 -> D-glucose + YNL142W_G1M9 in the endoplasmic reticulum. YNL142W_ERNG_FLII_NG_Rot2p_complex ER Glycan trimming II, no gene assigned.
- H2O + YNL142W_G1M9 -> D-glucose + YNL142W_M9 in the endoplasmic reticulum. YNL142W_ERNG_FLIII_NG_Rot2p_complex ER Glycan trimming III, no gene assigned.
- H2O + YNL142W_M9 -> D-mannose + YNL142W_M8 in the endoplasmic reticulum. YNL142W_ERNG_FLIV_NG_Mns1p_complex ER demanosylation I, no gene assigned.
- H2O + GTP + YNL142W_M8 -> H+ + phosphate + GDP + YNL142W_M8_COP_coated in the endoplasmic reticulum. YNL142W_M8_COPII_TransM_ERGL1B_sec_Sec12p_Sar1p_Sec23p_Sec24p_Bet1p_Bos1p_complex Pre budding complex forming for soluble proteins, no gene assigned.
- 13 H2O + 13 ATP + YNL142W_M9 -> 13 H+ + 13 phosphate + 13 ADP + YNL142W_M9_misf in the endoplasmic reticulum. YNL142W M9 ERAD misfold sec Kar2p complex, no gene assigned.
- YNL142W_M9_misf -> YNL142W_M9_misf_G1 in the endoplasmic reticulum. YNL142W M9 ERAD2B, no gene assigned.
- H2O + YNL142W_M9_misf_G1 -> D-mannose + YNL142W_M9_misf_G2 in the endoplasmic reticulum. YNL142W_M9_ER demanosylation_s_ERAD3A_sec_Mns1p_complex, no gene assigned.
- H2O + YNL142W_M9_misf_G2 -> D-mannose + YNL142W_M9_misf_G3 in the endoplasmic reticulum. YNL142W_M9_ERNG_FL_NG_Htm1p_Pdi1P complex ER demanosylation, no gene assigned.
- YNL142W_M9_misf_G3 -> YNL142W_M9_misf_G4 in the endoplasmic reticulum. YNL142W M9 GPImisfoldII, no gene assigned.
- YNL142W_M9_misf_G4 -> YNL142W_M9_misf_G5 in the endoplasmic reticulum. YNL142W_M9_Survaliancecplx formation of misfoled protein_Yos9p_Hrd3p_Hrd1p_Usa1p_Der1p, no gene assigned.
- YNL142W_M9_misf -> YNL142W_M9_misf2 in the endoplasmic reticulum. YNL142W M9 cycle accumulation, no gene assigned.
- 130 H2O + 130 ATP + YNL142W_M9_misf2 -> 130 H+ + 130 phosphate + 130 ADP + YNL142W_M9_misfolding_acc in the endoplasmic reticulum. YNL142W M9 cycle accumulation sec acc kar2p complex, no gene assigned.
- YNL191W_peptide -> YNL191W_folding in the cytoplasm. YNL191W folding into c, no gene assigned.
- YNL191W_folding -> YNL191W_misfolding in the cytoplasm. YNL191W Misfolding, no gene assigned.
- YNL191W_misfolding -> YNL191W_subunit in the cytoplasm. YNL191W Misfolding, no gene assigned.
- 464 H2O + 464 ATP + YNL191W_subunit -> 464 H+ + 464 phosphate + 21 L-glutamate + 7 L-methionine + 24 L-alanine + 8 L-glutamine + 464 ADP + 23 L-aspartate + 20 L-glycine + 22 L-arginine + 16 L-asparagine + 28 L-serine + 6 L-cysteine + 11 L-histidine + 20 L-isoleucine + 19 L-proline + 25 L-threonine + 3 L-tryptophan + 12 L-tyrosine + 37 L-leucine + 21 L-lysine + 17 L-phenylalanine + 18 L-valine in the cytoplasm. r_YNL191W_subunit_degradation, no gene assigned.
- YNL192W_peptide -> YNL192W_translocate_1 in the cytoplasm. YNL192W_Post_translation_PSTA_sec_RAC_complex, no gene assigned.
- H2O + ATP + YNL192W_translocate_1 -> H+ + phosphate + ADP + YNL192W_translocate_2 in the cytoplasm. YNL192W_Post_translation_PSTA_sec_Ssa1_Ydj1_Snl1_complex, no gene assigned.
- YNL192W_translocate_2 -> YNL192W_translocate_3 in the cytoplasm. YNL192W_Post_translation_PSTA_sec_SEC61SEC63C_complex, no gene assigned.
- YNL219C_peptide -> YNL219C_translocate_1 in the cytoplasm. YNL219C signal peptide recognition, no gene assigned.
- YNL219C_translocate_1 -> YNL219C_translocate_2 in the cytoplasm. YNL219C signal peptide recognition, no gene assigned.
- 2 H2O + 2 GTP + YNL219C_translocate_2 -> H+ + 2 phosphate + 2 GDP + YNL219C_translocate_3 in the cytoplasm. Biding of YNL219C-SRPC-SRC to the translocator SEC61C SRCPC and SRC dissociation, no gene assigned.
- 2 H2O + 2 GTP + YNL219C_translocate_2 -> H+ + 2 phosphate + 2 GDP + YNL219C_translocate_3 in the cytoplasm. Biding of YNL219C-SRPC-SRC to the translocator SEC61C alternative SRCPC and SRC dissociation, no gene assigned.
- YNL220W_peptide -> YNL220W_folding in the cytoplasm. YNL220W folding into c, no gene assigned.
- YNL220W_folding -> YNL220W_misfolding in the cytoplasm. YNL220W Misfolding, no gene assigned.
- YNL220W_misfolding -> YNL220W_subunit in the cytoplasm. YNL220W Misfolding, no gene assigned.
- 562 H2O + 562 ATP + YNL220W_subunit -> 562 H+ + 562 phosphate + 31 L-glutamate + 6 L-methionine + 19 L-alanine + 10 L-glutamine + 562 ADP + 24 L-aspartate + 45 L-glycine + 20 L-arginine + 19 L-asparagine + 19 L-serine + 3 L-cysteine + 9 L-histidine + 23 L-isoleucine + 17 L-proline + 26 L-threonine + 5 L-tryptophan + 18 L-tyrosine + 45 L-leucine + 37 L-lysine + 17 L-phenylalanine + 41 L-valine in the cytoplasm. r_YNL220W_subunit_degradation, no gene assigned.
- YNL229C_peptide -> YNL229C_folding in the cytoplasm. YNL229C folding into c, no gene assigned.
- YNL229C_folding -> YNL229C_misfolding in the cytoplasm. YNL229C Misfolding, no gene assigned.
- YNL229C_misfolding -> YNL229C_subunit in the cytoplasm. YNL229C Misfolding, no gene assigned.
- 460 H2O + 460 ATP + YNL229C_subunit -> 460 H+ + 460 phosphate + 21 L-glutamate + 11 L-methionine + 25 L-alanine + 18 L-glutamine + 460 ADP + 15 L-aspartate + 19 L-glycine + 19 L-arginine + 46 L-asparagine + 27 L-serine + 11 L-histidine + 18 L-isoleucine + 12 L-proline + 16 L-threonine + 6 L-tryptophan + 11 L-tyrosine + 26 L-leucine + 11 L-lysine + 19 L-phenylalanine + 24 L-valine in the cytoplasm. r_YNL229C_subunit_degradation, no gene assigned.
- YNL241C_peptide -> YNL241C_folding in the cytoplasm. YNL241C folding into c, no gene assigned.
- YNL241C_folding -> YNL241C_misfolding in the cytoplasm. YNL241C Misfolding, no gene assigned.
- YNL241C_misfolding -> YNL241C_subunit in the cytoplasm. YNL241C Misfolding, no gene assigned.
- 656 H2O + 656 ATP + YNL241C_subunit -> 656 H+ + 656 phosphate + 38 L-glutamate + 12 L-methionine + 29 L-alanine + 15 L-glutamine + 656 ADP + 37 L-aspartate + 32 L-glycine + 25 L-arginine + 21 L-asparagine + 30 L-serine + L-cysteine + 10 L-histidine + 27 L-isoleucine + 29 L-proline + 22 L-threonine + 5 L-tryptophan + 21 L-tyrosine + 45 L-leucine + 43 L-lysine + 27 L-phenylalanine + 37 L-valine in the cytoplasm. r_YNL241C_subunit_degradation, no gene assigned.
- YNL247W_peptide -> YNL247W_folding in the cytoplasm. YNL247W folding into c, no gene assigned.
- YNL247W_folding -> YNL247W_misfolding in the cytoplasm. YNL247W Misfolding, no gene assigned.
- YNL247W_misfolding -> YNL247W_subunit in the cytoplasm. YNL247W Misfolding, no gene assigned.
- 997 H2O + 997 ATP + YNL247W_subunit -> 997 H+ + 997 phosphate + 53 L-glutamate + 13 L-methionine + 49 L-alanine + 37 L-glutamine + 997 ADP + 53 L-aspartate + 34 L-glycine + 24 L-arginine + 50 L-asparagine + 54 L-serine + 6 L-cysteine + 16 L-histidine + 51 L-isoleucine + 30 L-proline + 43 L-threonine + 14 L-tryptophan + 21 L-tyrosine + 66 L-leucine + 77 L-lysine + 38 L-phenylalanine + 39 L-valine in the cytoplasm. r_YNL247W_subunit_degradation, no gene assigned.
- YNL268W_peptide -> YNL268W_translocate_1 in the cytoplasm. YNL268W_Post_translation_PSTA_sec_RAC_complex, no gene assigned.
- H2O + ATP + YNL268W_translocate_1 -> H+ + phosphate + ADP + YNL268W_translocate_2 in the cytoplasm. YNL268W_Post_translation_PSTA_sec_Ssa1_Ydj1_Snl1_complex, no gene assigned.
- YNL268W_translocate_2 -> YNL268W_translocate_3 in the cytoplasm. YNL268W_Post_translation_PSTA_sec_SEC61SEC63C_complex, no gene assigned.
- YNL270C_peptide -> YNL270C_translocate_1 in the cytoplasm. YNL270C_Post_translation_PSTA_sec_RAC_complex, no gene assigned.
- H2O + ATP + YNL270C_translocate_1 -> H+ + phosphate + ADP + YNL270C_translocate_2 in the cytoplasm. YNL270C_Post_translation_PSTA_sec_Ssa1_Ydj1_Snl1_complex, no gene assigned.
- YNL270C_translocate_2 -> YNL270C_translocate_3 in the cytoplasm. YNL270C_Post_translation_PSTA_sec_SEC61SEC63C_complex, no gene assigned.
- YNL274C_peptide -> YNL274C_folding in the cytoplasm. YNL274C folding into c, no gene assigned.
- YNL274C_folding -> YNL274C_misfolding in the cytoplasm. YNL274C Misfolding, no gene assigned.
- YNL274C_misfolding -> YNL274C_subunit in the cytoplasm. YNL274C Misfolding, no gene assigned.
- 455 H2O + 455 ATP + YNL274C_subunit -> 455 H+ + 455 phosphate + 32 L-glutamate + 7 L-methionine + 21 L-alanine + 11 L-glutamine + 455 ADP + 16 L-aspartate + 28 L-glycine + 18 L-arginine + 18 L-asparagine + 18 L-serine + 4 L-cysteine + 11 L-histidine + 22 L-isoleucine + 18 L-proline + 18 L-threonine + 3 L-tryptophan + 5 L-tyrosine + 33 L-leucine + 23 L-lysine + 13 L-phenylalanine + 32 L-valine in the cytoplasm. r_YNL274C_subunit_degradation, no gene assigned.
- YNL275W_peptide -> YNL275W_translocate_1 in the cytoplasm. YNL275W_Post_translation_PSTA_sec_RAC_complex, no gene assigned.
- H2O + ATP + YNL275W_translocate_1 -> H+ + phosphate + ADP + YNL275W_translocate_2 in the cytoplasm. YNL275W_Post_translation_PSTA_sec_Ssa1_Ydj1_Snl1_complex, no gene assigned.
- YNL275W_translocate_2 -> YNL275W_translocate_3 in the cytoplasm. YNL275W_Post_translation_PSTA_sec_SEC61SEC63C_complex, no gene assigned.
- YNL277W_peptide -> YNL277W_folding in the cytoplasm. YNL277W folding into c, no gene assigned.